Nucleotide Metabolism in an organism or community that the file does not name
Subsystem of SRR9206484.asm1 (Gibbons-Lab/2021_microbiome_course_data), a genome-scale metabolic model of an organism or community that the file does not name. It holds 46 reactions and 17 genes.
The model file names no subsystems; reactions are grouped by the subsystem or pathway that their identifiers have in BiGG, VMH, KEGG or MetaCyc, so a group may be only a fragment of its pathway.

reaction | equation | compartment | EC | gene rule | PMID
Adenylate kinase (Inorganic triphosphate) | AMP + Inorganic triphosphate <=> ADP + Diphosphate | cytosol | 2.7.4.3 | k141_79_10 | -
Adenylate kinase (Inorganic triphosphate) | AMP + Inorganic triphosphate <=> ADP + Diphosphate | cytosol | - | k141_79_10 | -
NCAIR synthetase and NCAIR mutase | 5-amino-1-(5-phospho-D-ribosyl)imidazole + ATP + Bicarbonate => 5-amino-1-(5-phospho-D-ribosyl)imidazole-4-carboxylate + ADP + H+ + Phosphate | cytosol | - | k141_81_11 | -
Aspartate carbamoyltransferase | L-Aspartate + Carbamoyl phosphate => N-Carbamoyl-L-aspartate + H+ + Phosphate | cytosol | - | k141_125_10 | -
ATP pyridoxal 5'-phosphotransferase | ATP + Pyridoxamine => ADP + Pyridoxamine 5'-phosphate + H+ | cytosol | - | k141_125_113 | -
DTTP cytidine 5'-phosphotransferase | Cytidine + DTTP <=> CMP + DTDP + H+ | cytosol | - | k141_101_3 | -
CMP deaminase | CMP + H2O + H+ => Ammonium + UMP | cytosol | 3.5.4.12 | k141_52_11 | -
CTP synthase  NH3 | ATP + Ammonium + UTP => ADP + CTP + 2 H+ + Phosphate | cytosol | 6.3.4.2 | k141_139_23 | -
Cytidine kinase (ATP) | ATP + Cytidine => ADP + CMP + H+ | cytosol | - | k141_101_3 | -
Cytidine kinase (GTP) | Cytidine + GTP => CMP + GDP + H+ | cytosol | - | k141_101_3 | -
Cytidylate kinase (dCMP,dGTP) | Cytidine + DGTP <=> CMP + DGDP + H+ | cytosol | - | k141_101_3 | -
DATP cytidine 5'-phosphotransferase | Cytidine + DATP => CMP + DADP + H+ | cytosol | - | k141_101_3 | -
DATP uridine 5'-phosphotransferase | DATP + Uridine => DADP + UMP + H+ | cytosol | - | k141_101_3 | -
DCTP cytidine 5'-phosphotransferase | Cytidine + DCTP => CMP + DCDP + H+ | cytosol | - | k141_101_3 | -
DGTP uridine 5'-phosphotransferase | DGTP + Uridine => DGDP + UMP + H+ | cytosol | - | k141_101_3 | -
Dihydoorotic acid dehydrogenase NAD | (S)-Dihydroorotate + NAD+ => H+ + NADH + Orotate | cytosol | - | k141_46_19 and k141_46_20 | -
Deoxyribokinase | ATP + Deoxyribose => 2-Deoxy-D-ribose 5-phosphate + ADP + H+ | cytosol | - | k141_146_3 | -
DTTP uridine 5'-phosphotransferase | DTTP + Uridine => DTDP + UMP + H+ | cytosol | - | k141_101_3 | -
DUTP cytidine 5'-phosphotransferase | Cytidine + DUTP => CMP + DUDP + H+ | cytosol | - | k141_101_3 | -
DUTP uridine 5'-phosphotransferase | DUTP + Uridine => DUDP + UMP + H+ | cytosol | - | k141_101_3 | -
Glutamyl-tRNA synthetase | ATP + L-Glutamate + TRNA (Glu) => AMP + L-Glutamyl-tRNA(Glu) + Diphosphate | cytosol | - | k141_81_61 | -
5-Methylcytosine aminohydrolase | 5-Methylcytosine + H2O + H+ => Ammonium + Thymine | cytosol | 3.5.4.1 | k141_66_22 | -
Nucleoside triphosphate pyrophosphorylase (ditp) | DITP(4-) + H2O => DIMP C10H12N4O7P + Diphosphate + H+ | cytosol | - | k141_118_4 | -
Nucleoside triphosphate pyrophosphorylase (xtp) | H2O + XTP => Diphosphate + Xanthosine 5'-phosphate + H+ | cytosol | - | k141_118_4 | -
Nucleoside triphosphate pyrophosphorylase (dgtp) | DGTP + H2O => DGMP + Diphosphate + H+ | cytosol | - | k141_118_4 | -
Nucleoside triphosphate pyrophosphorylase (gtp) | GTP + H2O => GMP + Diphosphate + H+ | cytosol | - | k141_118_4 | -
Nucleoside triphosphate pyrophosphorylase (utp) | H2O + UTP => Diphosphate + UMP + H+ | cytosol | - | k141_118_4 | -
Nucleoside triphosphate pyrophosphorylase (itp) | H2O + ITP => IMP + Diphosphate + H+ | cytosol | - | k141_118_4 | -
Purine-nucleoside phosphorylase (Adenosine) | Adenosine + Phosphate <=> Adenine + Alpha-D-Ribose 1-phosphate | cytosol | - | k141_26_43 | -
Purine-nucleoside phosphorylase (Deoxyadenosine) | Deoxyadenosine + Phosphate <=> 2-Deoxy-D-ribose 1-phosphate + Adenine | cytosol | - | k141_26_43 | -
Deoxyuridine phosphorylase | Deoxyuridine + Phosphate <=> 2-Deoxy-D-ribose 1-phosphate + Uracil | cytosol | - | k141_26_43 | -
Purine-nucleoside phosphorylase (Deoxyguanosine) | Deoxyguanosine + Phosphate <=> 2-Deoxy-D-ribose 1-phosphate + Guanine | cytosol | - | k141_26_43 | -
Purine-nucleoside phosphorylase (Deoxyinosine) | Deoxyinosine + Phosphate <=> 2-Deoxy-D-ribose 1-phosphate + Hypoxanthine | cytosol | - | k141_26_43 | -
Purine-nucleoside phosphorylase (Inosine) | Inosine + Phosphate <=> Hypoxanthine + Alpha-D-Ribose 1-phosphate | cytosol | - | k141_26_43 | -
Purine-nucleoside phosphorylase (Xanthosine) | Phosphate + Xanthosine <=> Alpha-D-Ribose 1-phosphate + Xanthine | cytosol | - | k141_26_43 | -
Purine-nucleoside phosphorylase (Guanosine) | Guanosine + Phosphate => Guanine + Alpha-D-Ribose 1-phosphate | cytosol | - | k141_26_43 | -
Thymidine kinase (ATP:thymidine) | ATP + Thymidine => ADP + DTMP + H+ | cytosol | - | k141_67_12 | -
UTP cytidine 5'-phosphotransferase | Cytidine + UTP => CMP + UDP + H+ | cytosol | - | k141_101_3 | -
DCTP uridine 5'-phosphotransferase | DCTP + Uridine => DCDP + UMP + H+ | cytosol | - | k141_101_3 | -
UTP uridine 5'-phosphotransferase | Uridine + UTP => UDP + UMP + H+ | cytosol | - | k141_101_3 | -
Uridine kinase (ATP:Uridine) | ATP + Uridine => ADP + UMP + H+ | cytosol | - | k141_101_3 | -
Uridine kinase (GTP:Uridine) | GTP + Uridine => GDP + UMP + H+ | cytosol | - | k141_101_3 | -
Uridine kinase (ITP:Uridine) | ITP + Uridine => IDP + UMP + H+ | cytosol | - | k141_101_3 | -
ITP cytidine 5'-phosphotransferase | Cytidine + ITP => CMP + IDP + H+ | cytosol | - | k141_56_88 | -
Deoxyuridine kinase (ATP:Deoxyuridine) | ATP + Deoxyuridine => ADP + DUMP + H+ | cytosol | - | k141_67_12 | -
5'-nucleotidase (dUMP) | DUMP + H2O => Deoxyuridine + Phosphate | cytosol | - | k141_67_12 or k141_82_13 | -